# Microbial metabolism in diverse environments - Pseudomonas alvandae B21-020 (part 1 of 2)
KEGG pathway pcas01120
Organism: Pseudomonas alvandae B21-020 (Prokaryotes > Bacteria > other Gammaproteobacteria > Pseudomonas)
Projected from a reference pathway through KEGG orthologs, so not all of it need apply to this organism.
Class: Pathway map

Pentose phosphate pathway (Pentose phosphate cycle) (module M00004, complete in this genome):
Step 1: beta-D-Glucose 6-phosphate <=> D-Glucono-1,5-lactone 6-phosphate. beta-D-Glucose 6-phosphate + NADP+ <=> D-Glucono-1,5-lactone 6-phosphate + NADPH + H+ (R02736, EC 1.1.1.363, 1.1.1.49). Catalysed by glucose-6-phosphate 1-dehydrogenase: zwf (LOY40_12840), zwf (LOY40_22275). Alternatively: beta-D-Glucose 6-phosphate + NAD+ <=> D-Glucono-1,5-lactone 6-phosphate + NADH + H+ (R10907, EC 1.1.1.363). Catalysed by glucose-6-phosphate 1-dehydrogenase: zwf.
Step 2: D-Glucono-1,5-lactone 6-phosphate <=> 6-Phospho-D-gluconate. D-Glucono-1,5-lactone 6-phosphate + H2O <=> 6-Phospho-D-gluconate (R02035, EC 3.1.1.31). Catalysed by 6-phosphogluconolactonase: pgl (LOY40_22270); 6-phosphogluconolactonase: LOY40_11985.
Step 3: 6-Phospho-D-gluconate <=> D-Ribulose 5-phosphate. 6-Phospho-D-gluconate + NADP+ <=> D-Ribulose 5-phosphate + CO2 + NADPH + H+ (R01528, EC 1.1.1.44). Catalysed by 6-phosphogluconate dehydrogenase: gnd (LOY40_12835). Alternatively: 6-Phospho-D-gluconate + NAD+ <=> D-Ribulose 5-phosphate + CO2 + NADH + H+ (R10221, EC 1.1.1.343). Catalysed by 6-phosphogluconate dehydrogenase: gnd.
Step 4: D-Ribulose 5-phosphate <=> D-Xylulose 5-phosphate (R01529, EC 5.1.3.1). Catalysed by ribulose-phosphate 3-epimerase: rpe (LOY40_26255).
Step 5: From the product of step 3: D-Ribulose 5-phosphate <=> D-Ribose 5-phosphate. D-Ribose 5-phosphate <=> D-Ribulose 5-phosphate (R01056, EC 5.3.1.6). Catalysed by ribose 5-phosphate isomerase A: rpiA (LOY40_01305).
Step 6: D-Ribose 5-phosphate + D-Xylulose 5-phosphate <=> Sedoheptulose 7-phosphate + D-Glyceraldehyde 3-phosphate. Sedoheptulose 7-phosphate + D-Glyceraldehyde 3-phosphate <=> D-Ribose 5-phosphate + D-Xylulose 5-phosphate (R01641, EC 2.2.1.1). Catalysed by transketolase: LOY40_17375, LOY40_17380, tkt (LOY40_27045).
Step 7: Sedoheptulose 7-phosphate + D-Glyceraldehyde 3-phosphate <=> D-Erythrose 4-phosphate + D-Fructose 6-phosphate (R08575, EC 2.2.1.2). Catalysed by transaldolase: tal (LOY40_09465).
Step 8: D-Erythrose 4-phosphate + D-Xylulose 5-phosphate <=> D-Fructose 6-phosphate + D-Glyceraldehyde 3-phosphate. D-Fructose 6-phosphate + D-Glyceraldehyde 3-phosphate <=> D-Erythrose 4-phosphate + D-Xylulose 5-phosphate (R01067, EC 2.2.1.1). Catalysed by transketolase: LOY40_17375, LOY40_17380, tkt.
Step 9: D-Fructose 6-phosphate <=> alpha-D-Glucose 6-phosphate. alpha-D-Glucose 6-phosphate <=> D-Fructose 6-phosphate (R13199, EC 5.3.1.9). Catalysed by glucose-6-phosphate isomerase: pgi (LOY40_24560).
Step 10: alpha-D-Glucose 6-phosphate <=> beta-D-Glucose 6-phosphate (R02739, EC 5.1.3.15, 5.3.1.9). Catalysed by glucose-6-phosphate 1-epimerase: LOY40_28800; glucose-6-phosphate isomerase: pgi.

Lysine degradation, bacteria, L-lysine => glutarate => succinate/acetyl-CoA (module M00957, complete in this genome):
Step 1: L-Lysine <=> 5-Aminopentanamide. L-Lysine + Oxygen <=> 5-Aminopentanamide + CO2 + H2O (R00449, EC 1.13.12.2). Catalysed by lysine 2-monooxygenase: LOY40_26525.
Step 2: 5-Aminopentanamide <=> 5-Aminopentanoate. 5-Aminopentanamide + H2O <=> 5-Aminopentanoate + Ammonia (R02273, EC 3.5.1.30). Catalysed by 5-aminopentanamidase: LOY40_26530.
Step 3: 5-Aminopentanoate <=> 5-Oxopentanoate. 5-Aminopentanoate + 2-Oxoglutarate <=> 5-Oxopentanoate + L-Glutamate (R02274, EC 2.6.1.48). Catalysed by 4-aminobutyrate aminotransferase / (S)-3-amino-2-methylpropionate transaminase / 5-aminovalerate transaminase: gabT (LOY40_14510); 5-aminovalerate/4-aminobutyrate aminotransferase: gabT (LOY40_00915).
Step 4: 5-Oxopentanoate <=> Glutarate. 5-Oxopentanoate + NAD+ + H2O <=> Glutarate + NADH + H+ (R02401, EC 1.2.1.20). Catalysed by succinate-semialdehyde dehydrogenase / glutarate-semialdehyde dehydrogenase: gabD (LOY40_00910), LOY40_12220, LOY40_15255, LOY40_16330, LOY40_17745.
Step 5: Glutarate + 2-Oxoglutarate <=> (S)-2-Hydroxyglutarate + Succinate. Reaction R12216. No gene is listed for this step.
Step 6: (S)-2-Hydroxyglutarate <=> 2-Oxoglutarate. Reaction R12217. No gene is listed for this step.
Step 7: From the product of step 4: Glutarate <=> Glutaryl-CoA. Glutarate + Succinyl-CoA <=> Glutaryl-CoA + Succinate (R13035, EC 2.8.3.-). Catalysed by glutaryl-CoA transferase: LOY40_00775.
Step 8: Glutaryl-CoA <=> Crotonoyl-CoA. Glutaryl-CoA + Electron-transferring flavoprotein <=> Crotonoyl-CoA + Reduced electron-transferring flavoprotein + CO2 (R02488, EC 1.3.8.6). Catalysed by glutaryl-CoA dehydrogenase: LOY40_00770.
Step 9: Crotonoyl-CoA <=> (S)-3-Hydroxybutanoyl-CoA. (S)-3-Hydroxybutanoyl-CoA <=> Crotonoyl-CoA + H2O (R03026, EC 4.2.1.17). Catalysed by enoyl-CoA hydratase: LOY40_14185; 3-hydroxyacyl-CoA dehydrogenase / enoyl-CoA hydratase / 3-hydroxybutyryl-CoA epimerase: LOY40_08510; 3-hydroxyacyl-CoA dehydrogenase / enoyl-CoA hydratase / 3-hydroxybutyryl-CoA epimerase / enoyl-CoA isomerase: fadB (LOY40_09305).
Step 10: (S)-3-Hydroxybutanoyl-CoA <=> Acetoacetyl-CoA. (S)-3-Hydroxybutanoyl-CoA + NAD+ <=> Acetoacetyl-CoA + NADH + H+ (R01975, EC 1.1.1.35). Catalysed by 3-hydroxyacyl-CoA dehydrogenase / enoyl-CoA hydratase / 3-hydroxybutyryl-CoA epimerase: LOY40_08510; 3-hydroxyacyl-CoA dehydrogenase / enoyl-CoA hydratase / 3-hydroxybutyryl-CoA epimerase / enoyl-CoA isomerase: fadB.
Step 11: Acetoacetyl-CoA <=> Acetyl-CoA. 2 Acetyl-CoA <=> CoA + Acetoacetyl-CoA (R00238, EC 2.3.1.16, 2.3.1.9). Catalysed by acetyl-CoA C-acetyltransferase: LOY40_03490, LOY40_08505, LOY40_10450, LOY40_14175; acetyl-CoA acyltransferase: fadA (LOY40_09310), LOY40_20625.

Methylcitrate cycle (module M00982, complete in this genome):
Step 1: Oxaloacetate + Propanoyl-CoA <=> 2-Methylcitrate. 2-Methylcitrate + CoA <=> Propanoyl-CoA + Oxaloacetate + H2O (R00931, EC 2.3.3.5). Catalysed by 2-methylcitrate synthase: prpC (LOY40_08770).
Step 2: 2-Methylcitrate <=> 2-Methyl-trans-aconitate. 2-Methylcitrate <=> 2-Methyl-trans-aconitate + H2O (R11263, EC 4.2.1.117). Catalysed by 2-methylcitrate dehydratase (2-methyl-trans-aconitate forming): acnD (LOY40_08775).
Step 3: 2-Methyl-trans-aconitate <=> (Z)-But-2-ene-1,2,3-tricarboxylate (R11264, EC 5.3.3.-). Catalysed by 2-methylaconitate isomerase: prpF (LOY40_08780).
* Alternative to steps 2-3: 2-Methylcitrate <=> (Z)-But-2-ene-1,2,3-tricarboxylate. 2-Methylcitrate <=> (Z)-But-2-ene-1,2,3-tricarboxylate + H2O (R04424, EC 4.2.1.79). Catalysed by 2-methylcitrate dehydratase: LOY40_16245.
Step 4: (Z)-But-2-ene-1,2,3-tricarboxylate <=> (2S,3R)-3-Hydroxybutane-1,2,3-tricarboxylate. (2S,3R)-3-Hydroxybutane-1,2,3-tricarboxylate <=> (Z)-But-2-ene-1,2,3-tricarboxylate + H2O (R04425, EC 4.2.1.99). Catalysed by aconitate hydratase 2 / 2-methylisocitrate dehydratase: acnB (LOY40_11750); aconitate hydratase A / 2-methylisocitrate dehydratase: acnA (LOY40_09250).
Step 5: (2S,3R)-3-Hydroxybutane-1,2,3-tricarboxylate <=> Succinate. (2S,3R)-3-Hydroxybutane-1,2,3-tricarboxylate <=> Pyruvate + Succinate (R00409, EC 4.1.3.30). Catalysed by isocitrate/methylisocitrate lyase: aceA (LOY40_18660); methylisocitrate lyase: prpB (LOY40_08765).
Step 6: Succinate <=> Fumarate. Quinone + Succinate <=> Hydroquinone + Fumarate (R02164, EC 1.3.5.1). Catalysed by succinate dehydrogenase flavoprotein subunit: sdhA (LOY40_07830); succinate dehydrogenase iron-sulfur subunit: LOY40_07835; succinate dehydrogenase cytochrome b subunit: sdhC (LOY40_07820); succinate dehydrogenase membrane anchor subunit: sdhD (LOY40_07825).
Step 7: Fumarate <=> (S)-Malate. (S)-Malate <=> Fumarate + H2O (R01082, EC 4.2.1.2). Catalysed by fumarate hydratase, class I: LOY40_05770; fumarate hydratase, class II: LOY40_20610.
Step 8: (S)-Malate <=> Oxaloacetate. (S)-Malate + Quinone <=> Oxaloacetate + Hydroquinone (R00361, EC 1.1.5.4). Catalysed by malate dehydrogenase (quinone): mqo (LOY40_14615), mqo (LOY40_24045).

Denitrification, nitrate => nitrogen (module M00529, complete in this genome):
Step 1: Nitrate <=> Nitrite. Nitrite + Acceptor + H2O <=> Nitrate + Reduced acceptor (R00798, EC 1.7.99.-). Catalysed by nitrate reductase / nitrite oxidoreductase, alpha subunit: LOY40_13910; nitrate reductase / nitrite oxidoreductase, beta subunit: narH (LOY40_13915); assimilatory nitrate reductase catalytic subunit: LOY40_19840; nitrate reductase gamma subunit: narI (LOY40_13925).
Step 2: Nitrite <=> Nitric oxide. Nitric oxide + H2O + Ferricytochrome c <=> Nitrite + Ferrocytochrome c + H+ (R00783, EC 1.7.2.1). Catalysed by nitrite reductase (NO-forming) / hydroxylamine reductase: nirS (LOY40_13775). Alternatively: Nitric oxide + H2O + Oxidized azurin <=> Nitrite + Reduced azurin + H+ (R00785, EC 1.7.2.1). Catalysed by nitrite reductase (NO-forming) / hydroxylamine reductase: nirS.
Step 3: Nitric oxide <=> Nitrous oxide. 2 Nitric oxide + 2 Ferrocytochrome c + 2 H+ <=> Nitrous oxide + 2 Ferricytochrome c + H2O (R00294, EC 1.7.2.5). Catalysed by nitric oxide reductase subunit C: LOY40_13805; nitric oxide reductase subunit B: LOY40_13810.
Step 4: Nitrous oxide <=> Nitrogen. Nitrogen + 2 Ferricytochrome c + H2O <=> Nitrous oxide + 2 Ferrocytochrome c + 2 H+ (R02804, EC 1.7.2.4). Catalysed by nitrous-oxide reductase: nosZ (LOY40_13700).

Homoprotocatechuate degradation, homoprotocatechuate => 2-oxohept-3-enedioate (module M00533, complete in this genome):
Step 1: 3,4-Dihydroxyphenylacetate <=> 2-Hydroxy-5-carboxymethylmuconate semialdehyde. 3,4-Dihydroxyphenylacetate + Oxygen <=> 2-Hydroxy-5-carboxymethylmuconate semialdehyde (R03303, EC 1.13.11.15). Catalysed by 3,4-dihydroxyphenylacetate 2,3-dioxygenase: hpaD (LOY40_17120).
Step 2: 2-Hydroxy-5-carboxymethylmuconate semialdehyde <=> 5-Carboxymethyl-2-hydroxymuconate. 2-Hydroxy-5-carboxymethylmuconate semialdehyde + NAD+ + H2O <=> 5-Carboxymethyl-2-hydroxymuconate + NADH + H+ (R04418, EC 1.2.1.60). Catalysed by 5-carboxymethyl-2-hydroxymuconic-semialdehyde dehydrogenase: hpaE (LOY40_17115).
Step 3: 5-Carboxymethyl-2-hydroxymuconate <=> 5-Carboxy-2-oxohept-3-enedioate (R04379, EC 5.3.3.10). Catalysed by 5-carboxymethyl-2-hydroxymuconate isomerase: LOY40_17125, LOY40_21555.
Step 4: 5-Carboxy-2-oxohept-3-enedioate <=> 2-Hydroxyhepta-2,4-dienedioate. 5-Carboxy-2-oxohept-3-enedioate <=> 2-Hydroxyhepta-2,4-dienedioate + CO2 (R04380, EC 4.1.1.68). Catalysed by 5-oxopent-3-ene-1,2,5-tricarboxylate decarboxylase / 2-hydroxyhepta-2,4-diene-1,7-dioate isomerase: LOY40_17105, LOY40_17110.
Step 5: 2-Hydroxyhepta-2,4-dienedioate <=> 2-Oxohept-3-enedioate. 2-Oxohept-3-enedioate <=> 2-Hydroxyhepta-2,4-dienedioate (R04134, EC 5.3.3.-). Catalysed by 5-oxopent-3-ene-1,2,5-tricarboxylate decarboxylase / 2-hydroxyhepta-2,4-diene-1,7-dioate isomerase: LOY40_17105, LOY40_17110.

Entner-Doudoroff pathway, glucose-6P => glyceraldehyde-3P + pyruvate (module M00008, complete in this genome):
Step 1: beta-D-Glucose 6-phosphate <=> D-Glucono-1,5-lactone 6-phosphate. Reaction R02736 (zwf), as in step 1 of module M00004.
Step 2: D-Glucono-1,5-lactone 6-phosphate <=> 6-Phospho-D-gluconate. Reaction R02035 (pgl, LOY40_11985), as in step 2 of module M00004.
Step 3: 6-Phospho-D-gluconate <=> 2-Dehydro-3-deoxy-6-phospho-D-gluconate. 6-Phospho-D-gluconate <=> 2-Dehydro-3-deoxy-6-phospho-D-gluconate + H2O (R02036, EC 4.2.1.12). Catalysed by phosphogluconate dehydratase: edd (LOY40_22335).
Step 4: 2-Dehydro-3-deoxy-6-phospho-D-gluconate <=> D-Glyceraldehyde 3-phosphate + Pyruvate (R05605, EC 4.1.2.14). Catalysed by 2-dehydro-3-deoxyphosphogluconate aldolase / (4S)-4-hydroxy-2-oxoglutarate aldolase: LOY40_22265.

Assimilatory sulfate reduction, sulfate => H2S (module M00176, complete in this genome):
Step 1: Sulfate <=> Adenylyl sulfate. ATP + Sulfate <=> Diphosphate + Adenylyl sulfate (R00529, EC 2.7.7.4). Catalysed by bifunctional enzyme CysN/CysC: cysN (LOY40_04515); sulfate adenylyltransferase subunit 2: cysD (LOY40_04505).
Step 2: Adenylyl sulfate <=> 3'-Phosphoadenylyl sulfate. ATP + Adenylyl sulfate <=> ADP + 3'-Phosphoadenylyl sulfate (R00509, EC 2.7.1.25). Catalysed by adenylylsulfate kinase: cysC (LOY40_02715); bifunctional enzyme CysN/CysC: cysN.
Step 3: 3'-Phosphoadenylyl sulfate <=> Sulfite. Thioredoxin + 3'-Phosphoadenylyl sulfate <=> Thioredoxin disulfide + Sulfite + Adenosine 3',5'-bisphosphate (R02021, EC 1.8.4.8). Catalysed by phosphoadenosine phosphosulfate reductase: LOY40_08730.
Step 4: Sulfite <=> Hydrogen sulfide. Hydrogen sulfide + 3 NADP+ + 3 H2O <=> Sulfite + 3 NADPH + 3 H+ (R00858, EC 1.8.1.2). Catalysed by sulfite reductase (NADPH) flavoprotein alpha-component: LOY40_04140; sulfite reductase (NADPH) hemoprotein beta-component: LOY40_10720.

Ectoine degradation, ectoine => aspartate (module M00919, complete in this genome):
Step 1: Ectoine <=> N(alpha)-Acetyl-L-2,4-diaminobutyrate. Ectoine + H2O <=> N(alpha)-Acetyl-L-2,4-diaminobutyrate (R09800, EC 3.5.4.44). Catalysed by ectoine hydrolase: doeA (LOY40_04870).
Step 2: N(alpha)-Acetyl-L-2,4-diaminobutyrate <=> L-2,4-Diaminobutanoate. N(alpha)-Acetyl-L-2,4-diaminobutyrate + H2O <=> L-2,4-Diaminobutanoate + Acetate (R09801, EC 3.5.1.125). Catalysed by N2-acetyl-L-2,4-diaminobutanoate deacetylase: doeB (LOY40_04875).
Step 3: L-2,4-Diaminobutanoate <=> L-Aspartate 4-semialdehyde. L-Glutamate + L-Aspartate 4-semialdehyde <=> 2-Oxoglutarate + L-2,4-Diaminobutanoate (R06977, EC 2.6.1.76). Catalysed by diaminobutyrate-2-oxoglutarate transaminase: LOY40_15765, LOY40_19910; L-2,4-diaminobutyrate transaminase: LOY40_04890.
Step 4: L-Aspartate 4-semialdehyde <=> L-Aspartate. L-Aspartate 4-semialdehyde + NAD+ + H2O <=> L-Aspartate + NADH + H+ (R09805, EC 1.2.1.-). Catalysed by aspartate-semialdehyde dehydrogenase: LOY40_04885.

Assimilatory nitrate reduction, nitrate => ammonia (module M00531, complete in this genome):
Step 1: Nitrate <=> Nitrite. Reaction R00798 (LOY40_13910, narH, LOY40_19840, narI), as in step 1 of module M00529.
Step 2: Nitrite <=> Ammonia. Ammonia + 3 NAD+ + 2 H2O <=> Nitrite + 3 NADH + 3 H+ (R00787, EC 1.7.1.15, 1.7.1.4). Catalysed by nitrite reductase (NADH) large subunit: nirB (LOY40_15090); nitrite reductase (NADH) small subunit: nirD (LOY40_15085); nitrite reductase [NAD(P)H] small subunit: nirD (LOY40_19835); nitrite reductase [NAD(P)H] large subunit: nirB (LOY40_19830). Alternatively: Ammonia + 3 NADP+ + 2 H2O <=> Nitrite + 3 NADPH + 3 H+ (R00789, EC 1.7.1.4). Catalysed by nitrite reductase [NAD(P)H] small subunit: nirD; nitrite reductase [NAD(P)H] large subunit: nirB.

Reductive pentose phosphate cycle (Calvin cycle) (module M00165, partly present):
Step 1: CO2 + D-Ribulose 1,5-bisphosphate <=> 3-Phospho-D-glycerate. Reaction R00024. No gene is listed for this step.
Step 2: 3-Phospho-D-glycerate <=> 3-Phospho-D-glyceroyl phosphate. ATP + 3-Phospho-D-glycerate <=> ADP + 3-Phospho-D-glyceroyl phosphate (R01512, EC 2.7.2.3). Catalysed by phosphoglycerate kinase: LOY40_27035.
Step 3: 3-Phospho-D-glyceroyl phosphate <=> D-Glyceraldehyde 3-phosphate. D-Glyceraldehyde 3-phosphate + Orthophosphate + NAD+ <=> 3-Phospho-D-glyceroyl phosphate + NADH + H+ (R01061, EC 1.2.1.12). Catalysed by glyceraldehyde 3-phosphate dehydrogenase (phosphorylating): LOY40_09375, gap (LOY40_22340).
Step 4: D-Glyceraldehyde 3-phosphate <=> Glycerone phosphate (R01015, EC 5.3.1.1). Catalysed by triosephosphate isomerase (TIM): tpiA (LOY40_04015).
Step 5: D-Glyceraldehyde 3-phosphate + Glycerone phosphate <=> D-Fructose 1,6-bisphosphate. D-Fructose 1,6-bisphosphate <=> Glycerone phosphate + D-Glyceraldehyde 3-phosphate (R01068, EC 4.1.2.13). Catalysed by fructose-bisphosphate aldolase, class II: fba (LOY40_27020).
Step 6: D-Fructose 1,6-bisphosphate <=> D-Fructose 6-phosphate. D-Fructose 1,6-bisphosphate + H2O <=> D-Fructose 6-phosphate + Orthophosphate (R00762, EC 3.1.3.11). Catalysed by fructose-1,6-bisphosphatase I: LOY40_02010.
Step 7: D-Fructose 6-phosphate + D-Glyceraldehyde 3-phosphate <=> D-Erythrose 4-phosphate + D-Xylulose 5-phosphate. Reaction R01067 (LOY40_17375, LOY40_17380, tkt), as in step 8 of module M00004.
Step 8: D-Erythrose 4-phosphate + Glycerone phosphate <=> Sedoheptulose 1,7-bisphosphate. Sedoheptulose 1,7-bisphosphate <=> Glycerone phosphate + D-Erythrose 4-phosphate (R01829, EC 4.1.2.13). Catalysed by fructose-bisphosphate aldolase, class II: fba.
Step 9: From the product of step 7: D-Erythrose 4-phosphate + D-Fructose 6-phosphate <=> Sedoheptulose 7-phosphate + D-Glyceraldehyde 3-phosphate. Reaction R08575 (tal), as in step 7 of module M00004.
Step 10: From the product of step 8: Sedoheptulose 1,7-bisphosphate <=> Sedoheptulose 7-phosphate. Reaction R01845. No gene is listed for this step.
Step 11: Sedoheptulose 7-phosphate + D-Glyceraldehyde 3-phosphate <=> D-Ribose 5-phosphate + D-Xylulose 5-phosphate. Reaction R01641 (LOY40_17375, LOY40_17380, tkt), as in step 6 of module M00004.
Step 12: D-Ribose 5-phosphate <=> D-Ribulose 5-phosphate. Reaction R01056 (rpiA), as in step 5 of module M00004.
Step 13: From the product of step 11: D-Xylulose 5-phosphate <=> D-Ribulose 5-phosphate. Reaction R01529 (rpe), as in step 4 of module M00004.
Step 14: D-Ribulose 5-phosphate <=> D-Ribulose 1,5-bisphosphate. Reaction R01523. No gene is listed for this step.

Reductive citrate cycle (Arnon-Buchanan cycle) (module M00173, partly present):
Step 1: Acetyl-CoA <=> Pyruvate. Reaction R01196 or R10866. No gene is listed for this step.
Step 2: Pyruvate <=> Phosphoenolpyruvate. ATP + Pyruvate + H2O <=> AMP + Phosphoenolpyruvate + Orthophosphate (R00199, EC 2.7.9.2). Catalysed by pyruvate, water dikinase: ppsA (LOY40_19885).
Step 3: Phosphoenolpyruvate <=> Oxaloacetate. Orthophosphate + Oxaloacetate <=> H2O + Phosphoenolpyruvate + CO2 (R00345, EC 4.1.1.31). Catalysed by phosphoenolpyruvate carboxylase: ppc (LOY40_23285).
* Alternative to steps 2-3: Pyruvate <=> Oxaloacetate. ATP + Pyruvate + HCO3- <=> ADP + Orthophosphate + Oxaloacetate (R00344, EC 6.4.1.1). Catalysed by pyruvate carboxylase subunit A: LOY40_28920; pyruvate carboxylase subunit B: oadA (LOY40_28915).
Step 4: Oxaloacetate <=> (S)-Malate. Reaction R00342. No gene is listed for this step.
Step 5: (S)-Malate <=> Fumarate. Reaction R01082 (LOY40_05770, LOY40_20610), as in step 7 of module M00982.
Step 6: Fumarate <=> Succinate. Reaction R02164 (sdhA, LOY40_07835, sdhC, sdhD), as in step 6 of module M00982.
Step 7: Succinate <=> Succinyl-CoA. ATP + Succinate + CoA <=> ADP + Orthophosphate + Succinyl-CoA (R00405, EC 6.2.1.5). Catalysed by succinyl-CoA synthetase alpha subunit: sucD (LOY40_07860); succinyl-CoA synthetase beta subunit: sucC (LOY40_07855).
Step 8: Succinyl-CoA <=> 2-Oxoglutarate. Reaction R01197. No gene is listed for this step.
Step 9: 2-Oxoglutarate <=> Isocitrate. Isocitrate + NADP+ <=> 2-Oxoglutarate + CO2 + NADPH + H+ (R00267, EC 1.1.1.42). Catalysed by isocitrate dehydrogenase: icd (LOY40_18615), LOY40_18620.
Step 10: Isocitrate <=> cis-Aconitate. Isocitrate <=> cis-Aconitate + H2O (R01900, EC 4.2.1.3). Catalysed by aconitate hydratase: acnA; aconitate hydratase 2 / 2-methylisocitrate dehydratase: acnB.
Step 11: cis-Aconitate <=> Citrate. Citrate <=> cis-Aconitate + H2O (R01325, EC 4.2.1.3). Catalysed by aconitate hydratase: acnA; aconitate hydratase 2 / 2-methylisocitrate dehydratase: acnB.
Step 12: Citrate <=> (3S)-Citryl-CoA. Reaction R01322. No gene is listed for this step.
Step 13: (3S)-Citryl-CoA <=> Oxaloacetate + Acetyl-CoA. Reaction R00354. No gene is listed for this step.

Formaldehyde assimilation, serine pathway (module M00346, partly present):
Step 1: Glycine <=> L-Serine. 5,10-Methylenetetrahydrofolate + Glycine + H2O <=> Tetrahydrofolate + L-Serine (R00945, EC 2.1.2.1). Catalysed by glycine hydroxymethyltransferase: LOY40_24895, LOY40_26780.
Step 2: L-Serine <=> Hydroxypyruvate. Reaction R00588. No gene is listed for this step.
Step 3: Hydroxypyruvate <=> D-Glycerate. D-Glycerate + NAD+ <=> Hydroxypyruvate + NADH + H+ (R01388, EC 1.1.1.29, 1.1.1.81). Catalysed by glycerate dehydrogenase: LOY40_23985; glyoxylate/hydroxypyruvate/2-ketogluconate reductase: LOY40_04730; glyoxylate/hydroxypyruvate reductase: LOY40_14515.
Step 4: D-Glycerate <=> 2-Phospho-D-glycerate. D-Glycerate + ATP <=> 2-Phospho-D-glycerate + ADP (R08572, EC 2.7.1.165). Catalysed by glycerate 2-kinase: LOY40_11365; glycerate 2-kinase: LOY40_07750.
Step 5: 2-Phospho-D-glycerate <=> Phosphoenolpyruvate. 2-Phospho-D-glycerate <=> Phosphoenolpyruvate + H2O (R00658, EC 4.2.1.11). Catalysed by enolase 1/2/3: eno (LOY40_23020).
Step 6: Phosphoenolpyruvate <=> Oxaloacetate. Reaction R00345 (ppc), as in step 3 of module M00173.
Step 7: Oxaloacetate <=> (S)-Malate. Reaction R00342. No gene is listed for this step.
Step 8: (S)-Malate <=> L-Malyl-CoA. Reaction R01256. No gene is listed for this step.
Step 9: L-Malyl-CoA <=> Glyoxylate. Reaction R00473. No gene is listed for this step.
Step 10: Glyoxylate <=> Glycine. Reaction R00588. No gene is listed for this step.

Ectoine biosynthesis, aspartate => ectoine (module M00033, partly present):
Step 1: L-Aspartate <=> 4-Phospho-L-aspartate. ATP + L-Aspartate <=> ADP + 4-Phospho-L-aspartate (R00480, EC 2.7.2.4). Catalysed by aspartate kinase: LOY40_06710.
Step 2: 4-Phospho-L-aspartate <=> L-Aspartate 4-semialdehyde. L-Aspartate 4-semialdehyde + Orthophosphate + NADP+ <=> 4-Phospho-L-aspartate + NADPH + H+ (R02291, EC 1.2.1.11). Catalysed by aspartate-semialdehyde dehydrogenase: asd (LOY40_19580), LOY40_29085.
Step 3: L-Aspartate 4-semialdehyde <=> L-2,4-Diaminobutanoate. Reaction R06977 (LOY40_15765, LOY40_19910, LOY40_04890), as in step 3 of module M00919.
Step 4: L-2,4-Diaminobutanoate <=> N(gamma)-Acetyldiaminobutyrate. Reaction R06978. No gene is listed for this step.
Step 5: N(gamma)-Acetyldiaminobutyrate <=> Ectoine. Reaction R06979. No gene is listed for this step.

Dimethylsulfoniopropionate (DMSP) degradation, demethylation pathway, DMSP => methanethiol (module M00990, partly present):
Step 1: S,S-Dimethyl-beta-propiothetin <=> 3-(Methylthio)propanoate. Reaction R10333. No gene is listed for this step.
Step 2: 3-(Methylthio)propanoate <=> 3-(Methylthio)propanoyl-CoA. ATP + 3-(Methylthio)propanoate + CoA <=> AMP + Diphosphate + 3-(Methylthio)propanoyl-CoA (R10820, EC 6.2.1.44). Catalysed by 3-(methylthio)propionyl---CoA ligase: LOY40_16880.
Step 3: 3-(Methylthio)propanoyl-CoA <=> 3-(Methylthio)acryloyl-CoA. 3-(Methylthio)propanoyl-CoA + Acceptor <=> 3-(Methylthio)acryloyl-CoA + Reduced acceptor (R11130, EC 1.3.99.41). Catalysed by 3-(methylsulfanyl)propanoyl-CoA dehydrogenase: LOY40_26575, LOY40_26580, LOY40_26590.
Step 4: 3-(Methylthio)acryloyl-CoA <=> Methanethiol + Acetaldehyde. Reaction R10936. No gene is listed for this step.

Further reactions:
* Acetyl-CoA <=> Malonyl-CoA. ATP + Acetyl-CoA + HCO3- <=> ADP + Orthophosphate + Malonyl-CoA (R00742, EC 6.4.1.2). Catalysed by acetyl-CoA carboxylase, biotin carboxylase subunit: accC (LOY40_03395); acetyl-CoA carboxylase carboxyl transferase subunit alpha: LOY40_23040; acetyl-CoA carboxylase carboxyl transferase subunit beta: accD (LOY40_19555); acetyl-CoA carboxylase biotin carboxyl carrier protein: accB (LOY40_03400).
* 3-Hydroxypropionyl-CoA <=> Propenoyl-CoA. 3-Hydroxypropionyl-CoA <=> Propenoyl-CoA + H2O (R03045, EC 4.2.1.17). Catalysed by enoyl-CoA hydratase: LOY40_14185; 3-hydroxyacyl-CoA dehydrogenase / enoyl-CoA hydratase / 3-hydroxybutyryl-CoA epimerase: LOY40_08510; 3-hydroxyacyl-CoA dehydrogenase / enoyl-CoA hydratase / 3-hydroxybutyryl-CoA epimerase / enoyl-CoA isomerase: fadB.
* Propenoyl-CoA <=> Propanoyl-CoA. Propanoyl-CoA + NADP+ <=> Propenoyl-CoA + NADPH + H+ (R00919, EC 1.3.1.-). Catalysed by acrylyl-CoA reductase (NADPH): LOY40_13230.
* 2-Hydroxymuconate <=> gamma-Oxalocrotonate (R03966, EC 5.3.2.6). Catalysed by 4-oxalocrotonate tautomerase: LOY40_14755, LOY40_17840.
* 2-Hydroxy-5-methyl-cis,cis-muconate <=> 2-Oxo-5-methyl-cis-muconate (R05389, EC 5.3.2.6). Catalysed by 4-oxalocrotonate tautomerase: LOY40_14755, LOY40_17840.
* (R)-3-Hydroxybutanoyl-CoA <=> Crotonoyl-CoA. (R)-3-Hydroxybutanoyl-CoA <=> Crotonoyl-CoA + H2O (R03027, EC 4.2.1.55). Catalysed by 3-hydroxybutyryl-CoA dehydratase: LOY40_22230.
* Oxaloacetate + Acetyl-CoA <=> Citrate. Citrate + CoA <=> Acetyl-CoA + H2O + Oxaloacetate (R00351, EC 2.3.3.1, 2.3.3.5). Catalysed by citrate synthase: gltA (LOY40_07815), LOY40_16240; 2-methylcitrate synthase: prpC.
* Isocitrate <=> Oxalosuccinate. Isocitrate + NADP+ <=> Oxalosuccinate + NADPH + H+ (R01899, EC 1.1.1.42). Catalysed by isocitrate dehydrogenase: icd, LOY40_18620.
* Oxalosuccinate <=> 2-Oxoglutarate. Oxalosuccinate <=> 2-Oxoglutarate + CO2 (R00268, EC 1.1.1.42). Catalysed by isocitrate dehydrogenase: icd, LOY40_18620.
* 2-Oxoglutarate <=> L-Glutamate. L-Glutamate + NADP+ + H2O <=> 2-Oxoglutarate + Ammonia + NADPH + H+ (R00248, EC 1.4.1.13). Catalysed by glutamate synthase (NADPH) large chain: gltB (LOY40_02315); glutamate synthase (NADPH) small chain: LOY40_02320.
* Delta1-Piperideine-2-carboxylate <=> L-Pipecolate. L-Pipecolate + NADP+ <=> Delta1-Piperideine-2-carboxylate + NADPH + H+ (R02203, EC 1.5.1.21). Catalysed by delta1-piperideine-2-carboxylate reductase: LOY40_12775.
* L-Pipecolate <=> (S)-2,3,4,5-Tetrahydropyridine-2-carboxylate. (S)-2,3,4,5-Tetrahydropyridine-2-carboxylate <=> L-Pipecolate (R08414). Catalysed by L-pipecolate oxidase: LOY40_03090.
* L-2-Aminoadipate 6-semialdehyde <=> L-2-Aminoadipate (R13037). Catalysed by L-aminoadipate-semialdehyde dehydrogenase: LOY40_03085.
* L-2-Aminoadipate <=> 2-Oxoadipate. L-2-Aminoadipate + 2-Oxoglutarate <=> 2-Oxoadipate + L-Glutamate (R01939, EC 2.6.1.39). Catalysed by 2-aminoadipate transaminase: LOY40_04565.
* 2-Oxoadipate <=> (R)-2-Hydroxyglutarate. 2-Oxoadipate + Oxygen <=> (R)-2-Hydroxyglutarate + CO2 (R13011, EC 1.13.11.93). Catalysed by 2-oxoadipate dioxygenase/decarboxylase: LOY40_19215.
* trans-3-Hydroxycinnamate <=> trans-2,3-Dihydroxycinnamate. trans-3-Hydroxycinnamate + Oxygen + NADH + H+ <=> trans-2,3-Dihydroxycinnamate + H2O + NAD+ (R06787, EC 1.14.13.127). Catalysed by 3-(3-hydroxy-phenyl)propionate hydroxylase: LOY40_16000.
* p-Tolualdehyde <=> Toluate. p-Tolualdehyde + NADP+ + H2O <=> Toluate + NADPH + H+ (R05289, EC 1.2.1.28). Catalysed by benzaldehyde dehydrogenase (NAD): LOY40_14555.
* 2-Methylbenzaldehyde <=> o-Toluate. 2-Methylbenzaldehyde + NADP+ + H2O <=> o-Toluate + NADPH + H+ (R05663, EC 1.2.1.28). Catalysed by benzaldehyde dehydrogenase (NAD): LOY40_14555.
* 3-Methylbenzaldehyde <=> m-Methylbenzoate. 3-Methylbenzaldehyde + NADP+ + H2O <=> m-Methylbenzoate + NADPH + H+ (R05664, EC 1.2.1.28). Catalysed by benzaldehyde dehydrogenase (NAD): LOY40_14555.
* 5-Carboxy-2-pentenoyl-CoA <=> (3S)-3-Hydroxyadipyl-CoA. 5-Carboxy-2-pentenoyl-CoA + H2O <=> (3S)-3-Hydroxyadipyl-CoA (R06942, EC 4.2.1.17). Catalysed by enoyl-CoA hydratase: LOY40_14185; 3-hydroxyacyl-CoA dehydrogenase / enoyl-CoA hydratase / 3-hydroxybutyryl-CoA epimerase: LOY40_08510; 3-hydroxyacyl-CoA dehydrogenase / enoyl-CoA hydratase / 3-hydroxybutyryl-CoA epimerase / enoyl-CoA isomerase: fadB.
* (3S)-3-Hydroxyadipyl-CoA <=> 3-Oxoadipyl-CoA. (3S)-3-Hydroxyadipyl-CoA + NAD+ <=> 3-Oxoadipyl-CoA + NADH + H+ (R06941, EC 1.1.1.35). Catalysed by 3-hydroxyacyl-CoA dehydrogenase / enoyl-CoA hydratase / 3-hydroxybutyryl-CoA epimerase: LOY40_08510; 3-hydroxyacyl-CoA dehydrogenase / enoyl-CoA hydratase / 3-hydroxybutyryl-CoA epimerase / enoyl-CoA isomerase: fadB.
* 3-Oxoadipyl-CoA <=> Succinyl-CoA. Succinyl-CoA + Acetyl-CoA <=> CoA + 3-Oxoadipyl-CoA (R00829, EC 2.3.1.16, 2.3.1.174). Catalysed by acetyl-CoA acyltransferase: fadA, LOY40_20625; 3-oxoadipyl-CoA thiolase: pcaF (LOY40_22045).
* Acetyl phosphate <=> Acetyl-CoA. Acetyl-CoA + Orthophosphate <=> CoA + Acetyl phosphate (R00230, EC 2.3.1.8). Catalysed by phosphate acetyltransferase: pta (LOY40_04525).
* Acetate <=> Acetyl-CoA. ATP + Acetate + CoA <=> AMP + Diphosphate + Acetyl-CoA (R00235, EC 6.2.1.1). Catalysed by acetyl-CoA synthetase: acs (LOY40_06625), LOY40_14165, acs (LOY40_24570).
* 10-Formyltetrahydrofolate <=> 5,10-Methenyltetrahydrofolate. 5,10-Methenyltetrahydrofolate + H2O <=> 10-Formyltetrahydrofolate + H+ (R01655, EC 3.5.4.9). Catalysed by methylenetetrahydrofolate dehydrogenase (NADP+) / methenyltetrahydrofolate cyclohydrolase: folD (LOY40_09895).
* 5,10-Methenyltetrahydrofolate <=> 5,10-Methylenetetrahydrofolate. 5,10-Methylenetetrahydrofolate + NADP+ <=> 5,10-Methenyltetrahydrofolate + NADPH (R01220, EC 1.5.1.5). Catalysed by methylenetetrahydrofolate dehydrogenase (NADP+) / methenyltetrahydrofolate cyclohydrolase: folD.
* 5,10-Methylenetetrahydrofolate <=> 5-Methyltetrahydrofolate. 5-Methyltetrahydrofolate + NAD+ <=> 5,10-Methylenetetrahydrofolate + NADH + H+ (R07168, EC 1.5.1.54). Catalysed by methylenetetrahydrofolate reductase (NADH): metF (LOY40_27115).
* 5-Aminopentanal <=> 5-Aminopentanoate. 5-Aminopentanal + NAD+ + H2O <=> 5-Aminopentanoate + NADH + H+ (R12215, EC 1.2.1.19). Catalysed by aminobutyraldehyde dehydrogenase: LOY40_23385, LOY40_23410.
* D-Galactonate <=> 2-Dehydro-3-deoxy-D-galactonate. D-Galactonate <=> 2-Dehydro-3-deoxy-D-galactonate + H2O (R03033, EC 4.2.1.6). Catalysed by galactonate dehydratase: dgoD (LOY40_08400).
* 2-Dehydro-3-deoxy-D-gluconate <=> 2-Dehydro-3-deoxy-6-phospho-D-gluconate. ATP + 2-Dehydro-3-deoxy-D-gluconate <=> ADP + 2-Dehydro-3-deoxy-6-phospho-D-gluconate (R01541, EC 2.7.1.45). Catalysed by 2-dehydro-3-deoxygluconokinase: LOY40_15935, LOY40_18270.
* 3-Oxopropanoate <=> Acetyl-CoA. 3-Oxopropanoate + CoA + NAD+ <=> Acetyl-CoA + CO2 + NADH + H+ (R00705, EC 1.2.1.18, 1.2.1.27). Catalysed by malonate-semialdehyde dehydrogenase (acetylating) / methylmalonate-semialdehyde dehydrogenase: LOY40_03595, LOY40_03660, LOY40_11485.
* 3-Oxopropanoate <=> Acetyl-CoA. 3-Oxopropanoate + CoA + NADP+ <=> Acetyl-CoA + CO2 + NADPH + H+ (R00706, EC 1.2.1.18). Catalysed by malonate-semialdehyde dehydrogenase (acetylating) / methylmalonate-semialdehyde dehydrogenase: LOY40_03595, LOY40_03660, LOY40_11485.
* Oxaloacetate <=> Phosphoenolpyruvate. ATP + Oxaloacetate <=> ADP + Phosphoenolpyruvate + CO2 (R00341, EC 4.1.1.49). Catalysed by phosphoenolpyruvate carboxykinase (ATP): LOY40_01495.
* (S)-Malate <=> Pyruvate + CO2. (S)-Malate + NADP+ <=> Pyruvate + CO2 + NADPH + H+ (R00216, EC 1.1.1.40). Catalysed by malate dehydrogenase (oxaloacetate-decarboxylating)(NADP+): LOY40_02265.
* 2-Oxo-2,3-dihydrofuran-5-acetate <=> 3-Oxoadipate. 2-Oxo-2,3-dihydrofuran-5-acetate + H2O <=> 3-Oxoadipate (R02991, EC 3.1.1.24). Catalysed by 3-oxoadipate enol-lactonase: LOY40_21350, pcaD (LOY40_22020).
* Benzaldehyde <=> Benzoate. Benzaldehyde + NAD+ + H2O <=> Benzoate + NADH + H+ (R01419, EC 1.2.1.28). Catalysed by benzaldehyde dehydrogenase (NAD): LOY40_14555.
* Nitrate <=> Nitrite. Nitrate + Hydroquinone <=> Nitrite + Quinone + H2O (R09497, EC 1.7.5.1). Catalysed by nitrate reductase / nitrite oxidoreductase, alpha subunit: LOY40_13910; nitrate reductase / nitrite oxidoreductase, beta subunit: narH; nitrate reductase gamma subunit: narI.
* Thiosulfate <=> Sulfate. Thiosulfate + 5 H2O + 8 Ferricytochrome c <=> 2 Sulfate + 8 Ferrocytochrome c + 10 H+ (R10151). Catalysed by sulfane dehydrogenase subunit SoxC: soxC (LOY40_17420); sulfur-oxidizing protein SoxY: LOY40_14650; S-disulfanyl-L-cysteine oxidoreductase SoxD: LOY40_17425.
* Acetaldehyde <=> Acetate. Acetaldehyde + NAD+ + H2O <=> Acetate + NADH + H+ (R00710, EC 1.2.1.3). Catalysed by aldehyde dehydrogenase (NAD+): LOY40_16030, LOY40_18310.
* Acetaldehyde <=> Acetate. Acetaldehyde + NADP+ + H2O <=> Acetate + NADPH + H+ (R00711, EC 1.2.1.-). Catalysed by aldehyde dehydrogenase: LOY40_14635, LOY40_25390.
* Glycolaldehyde <=> Glycolate. Glycolaldehyde + NAD+ + H2O <=> Glycolate + NADH + H+ (R01333, EC 1.2.1.21). Catalysed by lactaldehyde dehydrogenase / glycolaldehyde dehydrogenase: aldA (LOY40_16595), aldA (LOY40_17400).
* Glycolate <=> Glyoxylate. Glycolate + NADP+ <=> Glyoxylate + NADPH + H+ (R00465, EC 1.1.1.79). Catalysed by glyoxylate/hydroxypyruvate/2-ketogluconate reductase: LOY40_04730; glyoxylate/hydroxypyruvate reductase: LOY40_14515.
* Glycolate <=> Glyoxylate. Glycolate + Oxygen <=> Glyoxylate + Hydrogen peroxide (R00475, EC 1.1.3.15). Catalysed by glycolate dehydrogenase FAD-linked subunit: glcD (LOY40_16620); glycolate dehydrogenase FAD-binding subunit: glcE (LOY40_16625); glycolate dehydrogenase iron-sulfur subunit: glcF (LOY40_16630).
* Glycolate <=> Glyoxylate. Glycolate + Acceptor <=> Glyoxylate + Reduced acceptor (R00476, EC 1.1.99.14). Catalysed by glycolate dehydrogenase FAD-linked subunit: glcD; glycolate dehydrogenase FAD-binding subunit: glcE; glycolate dehydrogenase iron-sulfur subunit: glcF.
* Glycolate <=> Glyoxylate. Glycolate + NAD+ <=> Glyoxylate + NADH + H+ (R00717, EC 1.1.1.29). Catalysed by glycerate dehydrogenase: LOY40_23985.
* Succinate <=> Succinyl-CoA. Succinyl-CoA + Acetate <=> Acetyl-CoA + Succinate (R10343, EC 2.8.3.18). Catalysed by succinyl-CoA:acetate CoA-transferase: LOY40_00745.
* Fumarate + Acetoacetate <=> 4-Fumarylacetoacetate. Acetoacetate + Fumarate <=> 4-Fumarylacetoacetate + H2O (R01364, EC 3.7.1.2). Catalysed by fumarylacetoacetase: fahA (LOY40_04670).
* (S)-Malate <=> Glyoxylate. (S)-Malate + CoA <=> Acetyl-CoA + H2O + Glyoxylate (R00472, EC 2.3.3.9). Catalysed by malate synthase: LOY40_26655.
* Pyruvate <=> Phosphoenolpyruvate. ATP + Pyruvate <=> ADP + Phosphoenolpyruvate (R00200, EC 2.7.1.40). Catalysed by pyruvate kinase: pyk (LOY40_05785), pyk (LOY40_07745).
* Phosphonoacetaldehyde <=> Acetaldehyde. Phosphonoacetaldehyde + H2O <=> Acetaldehyde + Orthophosphate (R00747, EC 3.11.1.1). Catalysed by phosphonoacetaldehyde hydrolase: LOY40_14270.
* Pyruvate <=> Acetyl-CoA. Pyruvate + CoA + NAD+ <=> Acetyl-CoA + CO2 + NADH + H+ (R00209, EC 1.2.1.104). Catalysed by pyruvate dehydrogenase E1 component: aceE (LOY40_02625); dihydrolipoyl dehydrogenase: lpdA (LOY40_07850), lpdA (LOY40_10895), lpdA (LOY40_29055); pyruvate dehydrogenase E2 component (dihydrolipoyllysine-residue acetyltransferase): aceF (LOY40_02620), LOY40_14855.
* Pyruvate + Succinate semialdehyde <=> 2,4-Dihydroxyhept-2-enedioate. Succinate semialdehyde + Pyruvate <=> 2,4-Dihydroxyhept-2-enedioate (R01647, EC 4.1.2.52). Catalysed by 4-hydroxy-2-oxoheptanedioate aldolase: hpaI (LOY40_17140).
* Succinate semialdehyde <=> Succinate. Succinate semialdehyde + NAD+ + H2O <=> Succinate + NADH + H+ (R00713, EC 1.2.1.16). Catalysed by succinate-semialdehyde dehydrogenase / glutarate-semialdehyde dehydrogenase: gabD, LOY40_12220, LOY40_15255, LOY40_16330, LOY40_17745.
* Succinate semialdehyde <=> Succinate. Succinate semialdehyde + NADP+ + H2O <=> Succinate + NADPH + H+ (R00714, EC 1.2.1.16, 1.2.1.79). Catalysed by succinate-semialdehyde dehydrogenase / glutarate-semialdehyde dehydrogenase: gabD, LOY40_12220, LOY40_15255, LOY40_16330, LOY40_17745.
